One subsystem of OptFlux repository model iIT341, a genome-scale metabolic model of Helicobacter pylori 26695: 2 reactions and 3 genes.

1. ribonucleoside-diphosphate reductase (CDP), EC 1.17.4.1
   CDP + Reduced thioredoxin => dCDP + H2O + Oxidized thioredoxin  (cytosol)
   Genes: (HP0680) and (HP0364)

2. nucleoside-diphosphate kinase (ATP:dCDP), EC 2.7.4.6
   ATP + dCDP <=> ADP + dCTP  (cytosol)
   Genes: HP0198

Genes: HP0198, HP0680, HP0364

Subsystem: dCTP Biosynthesis